Gut microbiome atlas model msp_0216: Exchange and demand reactions
Organism: Odoribacter laneus (metagenomic species pangenome msp_0216)
142 reactions.

Boundary reactions, boundary, both ways: Cl-; Cu2+; Mg; Ca2+; H2O; H2; Fe2+; fe3; L-Alanine; L-Arginine; L-Asparagine; L-Aspartate; L-Cysteine; L-Glutamate; L-Glutamine; L-Histidine; L-Isoleucine; L-Leucine; L-Lysine; L-Methionine; L-Phenylalanine; L-Threonine; L-Tryptophan; L-Tyrosine; L-Valine; Glycine; L-Proline; Mn2+; Co2+; Folate; H+; Zn2+; L-Serine.

Boundary reactions, boundary, enters the system: Sulfate; Nitrite; Phosphate; D-Glucose; Adenosine; AMP; Deoxyadenosine; Deoxycytidine; D-Ribose; Heme; HYXN; Inosine; LACT; L-Arabinose; Maltose; Niacin; Pyridoxal; Riboflavin; Sucrose; Uracil; Uridine; PAN; D-Fructose; D-Mannose; beta D-Galactose; Starch; Melibiose.

Boundary reactions, boundary, leaves the system: NH3; Biomass; Butyrate; D-Lactate; Ethanol; Formate; L-Lactate; Propionate; CO2; Acetate; Succinate; (S,S)-2,3-Butanediol; H2S; Acetaldehyde; Choline; Acetoacetate; Formaldehyde; Fumarate; indol; Isovaleric acid.

Boundary reactions, boundary, closed by default: O2; Amylotriose; BIOT; Cytidine; Cytosine; D-Alanine; Deoxyguanosine; Deoxyinosine; Deoxyuridine; D-Serine; GLUM; Glycerol; GSH; Guanine; Homocysteine; L-Inositol; Ornithine; PPi; XAN; 5'-Deoxyadenosine; BET; Calomide; Carnosine; Cbl; Cys-Gly; Dulcose; Glycolaldehyde; Maltohexaose; Methanol; N-Acetyl-D-glucosamine; PM; Putrescine; Sorbitol; Spermidine; Taurine; Thiamin; TRHL; Oxidized glutathione; Adenine; Nicotinamide; 4-Hydroxybenzoate; D-Glutamate; N-Acetyl-D-mannosamine; Siroheme; Selenate; Menaquinone 7; 2-Demethylmenaquinone 8; Menaquinone 8; Ubiquinone-8; ABEE; Neu5Ac; Nicotinamide ribonucleotide; 1,2-Diacyl-sn-glycerol dioctadecanoyl; Cholesterol; Oxalate; D-Mannitol; L-Fucose; Arabinan; Amylose; Melitose; H2O2; Sulfite.